iBsu1147R (tibbdc/ECMpy): Thiamine metabolism
Organism: Bacillus subtilis subsp. subtilis str. 168
3 reactions and 5 genes.
The model file names no subsystems; reactions are grouped by the subsystem or pathway that their identifiers have in BiGG, VMH, KEGG or MetaCyc, so a group may be only a fragment of its pathway.

reaction | equation | compartment | EC | gene rule | PMID
TMDPK: Thiamin pyrophosphokinase (EC 2.7.6.2) | ATP + Thiamin -> AMP + Thiamin diphosphate | cytosol | 2.7.6.2 | thiN | -
TMN: Thiaminase II (EC 3.5.99.2) | H2O + Thiamin <-> 4-Amino-5-hydroxymethyl-2-methylpyrimidine + 5-(2-Hydroxyethyl)-4-methylthiazole + H+ | cytosol | 3.5.99.2 | tenA | -
R07460: Putative cysteine desulfurase iscS 1 (EC 2.8.1.7);Putative cysteine desulfurase nifS (EC 2.8.1.7)(BSU27880);Putative cysteine desulfurase iscS 2 (EC 2.8.1.7)(BSU29590) | L-Cysteine + [Enzyme]-cysteine -> [Enzyme]-S-sulfanylcysteine + L-Alanine | cytosol | 2.8.1.7 | iscSA or nifS or iscSB | -